Pathway: Fructose and mannose metabolism - Treponema pallidum subsp. pallidum Sea 81-4
KEGG pathway tpas00051
Organism: Treponema pallidum subsp. pallidum Sea 81-4 (Prokaryotes > Bacteria > Spirochaetota > Treponema)
Derived from the reference map by orthology, which does not show that the pathway is active here.
Class: Metabolism > Carbohydrate metabolism

[Reactions]
- D-Mannose => D-Mannose 6-phosphate. ATP + D-Mannose <=> ADP + D-Mannose 6-phosphate (R01326, EC 2.7.1.1). Catalysed by hexokinase: TPSea814_000505.
- D-Fructose => D-Fructose 6-phosphate. ATP + D-Fructose <=> ADP + D-Fructose 6-phosphate (R00760, EC 2.7.1.1). Catalysed by hexokinase: TPSea814_000505.
- D-Fructose 6-phosphate => D-Fructose 1,6-bisphosphate. ATP + D-Fructose 6-phosphate <=> ADP + D-Fructose 1,6-bisphosphate (R00756, EC 2.7.1.11). Catalysed by 6-phosphofructokinase 1: TPSea814_000108.
- D-Fructose 6-phosphate <=> D-Fructose 1,6-bisphosphate. Diphosphate + D-Fructose 6-phosphate <=> Orthophosphate + D-Fructose 1,6-bisphosphate (R00764, EC 2.7.1.90). Catalysed by diphosphate-dependent phosphofructokinase: TPSea814_000542.
- D-Fructose 1,6-bisphosphate <=> D-Glyceraldehyde 3-phosphate. D-Fructose 1,6-bisphosphate <=> Glycerone phosphate + D-Glyceraldehyde 3-phosphate (R01068, EC 4.1.2.13). Catalysed by fructose-bisphosphate aldolase, class II: TPSea814_000662.
- D-Glyceraldehyde 3-phosphate <=> Glycerone phosphate (R01015, EC 5.3.1.1). Catalysed by triosephosphate isomerase (TIM): tpiA (TPSea814_000537).
- D-Fructose 1-phosphate <=> Glycerone phosphate + D-Glyceraldehyde (R02568, EC 4.1.2.13). Catalysed by fructose-bisphosphate aldolase, class II: TPSea814_000662.

[Compounds on the reference map, across all species]
D-Fructose 6-phosphate; D-Fructose; GDP-mannose; Glycerone phosphate; D-Glyceraldehyde 3-phosphate; D-Mannose; (S)-Lactate; L-Sorbose; alpha-D-Glucose; D-Mannose 6-phosphate; GDP-L-fucose; D-Fructose 1,6-bisphosphate; Mannitol; (S)-Lactaldehyde; Mannan; L-Rhamnose; D-Glyceraldehyde; D-Mannose 1-phosphate; D-Mannitol 1-phosphate; beta-D-Fructose 2,6-bisphosphate; D-Sorbitol; L-Rhamnulose; GDP-D-mannuronate; L-Fucose; D-Fructose 1-phosphate; Sorbitol 6-phosphate; L-Fuculose 1-phosphate; L-Rhamnulose 1-phosphate; GDP-4-dehydro-6-deoxy-D-mannose; Fructan; D-Allose; L-Fuconate; L-Fuculose; (Alginate)n; L-Rhamnonate; L-Rhamnofuranose; 1,4-beta-D-Mannan; Sorbose 1-phosphate; D-Allose 6-phosphate; GDP-6-deoxy-D-talose; L-Fucose 1-phosphate; L-Rhamnono-1,4-lactone; GDP-6-deoxy-D-mannose; beta-D-Fructose 2-phosphate; 2-Dehydro-3-deoxy-L-fuconate; 2-Dehydro-3-deoxy-L-rhamnonate; (beta-D-Mannuronate)n; Oligouronide with 4-deoxy-alpha-L-erythro-hex-4-enopyranuronosyl group; ADP-mannose; 2-(alpha-D-Mannosyl)-3-phosphoglycerate; 2-O-(alpha-D-Mannosyl)-D-glycerate; L-Fucono-1,5-lactone; D-Allulose 6-phosphate; 2,4-Diketo-3-deoxy-L-fuconate; beta-L-Fucopyranose

[Related pathways]
- Glycolysis / Gluconeogenesis; Galactose metabolism; Amino sugar and nucleotide sugar metabolism; Pyruvate metabolism
